E. coli iJR904 (bioasp/meneco-pp): Cysteine Metabolism
Organism: an organism or community that the file does not name
8 reactions.
The model file names no subsystems; reactions are grouped by the subsystem or pathway that their identifiers have in BiGG, VMH, KEGG or MetaCyc, so a group may be only a fragment of its pathway.

1. Alanyl aminopeptidase (cys-gly) (AMPTASECG), EC 3.4.11.1, 3.4.11.2, 3.4.11.23
   Cys Gly C5H10N2O3S + H2O → cys-L + Glycine  (cytosol)

2. 3-mercaptopyruvate sulfurtransferase (MCPST), EC 2.8.1.2
   Hydrogen cyanide + Mercaptopyruvate → Pyruvate + Thiocyanate + H+  (cytosol)

3. Sulfate adenyltransferase (SADT2), EC 2.7.7.4
   ATP C10H12N5O13P3 + GTP C10H12N5O14P3 + H2O + Sulfate → Diphosphate + Phosphate + GDP C10H12N5O11P2 + Adenosine 5'-phosphosulfate  (cytosol)

4. Adenylyl-sulfate kinase (ADSK), EC 2.7.1.25
   Adenosine 5'-phosphosulfate + ATP C10H12N5O13P3 → ADP C10H12N5O10P2 + H+ + 3'-Phosphoadenylyl sulfate  (cytosol)

5. Phosphoadenylyl-sulfate reductase (thioredoxin) (PAPSR), EC 1.8.4.8
   3'-Phosphoadenylyl sulfate + Reduced thioredoxin → Sulfite + 2 H+ + Oxidized thioredoxin + Adenosine 3',5'-bisphosphate  (cytosol)

6. 3',5'-bisphosphate nucleotidase (BPNT), EC 3.1.3.7, 3.1.3.97
   H2O + Adenosine 3',5'-bisphosphate → Phosphate + AMP C10H12N5O7P  (cytosol)

7. Phosphoadenylyl-sulfate reductase (glutaredoxin) (PAPSR2), EC 1.8.4.8
   Glutaredoxin (reduced) + 3'-Phosphoadenylyl sulfate → Sulfite + 2 H+ + Adenosine 3',5'-bisphosphate + Glutaredoxin (oxidized)  (cytosol)

8. Serine O-acetyltransferase (SERAT), EC 2.3.1.30
   Acetyl-CoA + ser-L ⇌ O-Acetyl-L-serine + Coenzyme A  (cytosol)